Squalene and cholesterol synthesis in Staphylococcus aureus ST228 16035
Subsystem of AGORA2 Staphylococcus aureus ST228 16035, a genome-scale metabolic model of Staphylococcus aureus ST228 16035, version 2.01. It holds 5 reactions and 6 genes.

reaction | equation | compartment | EC | gene rule | PMID
Hydroxymethylglutaryl CoA synthase | CoA + H+ + Hydroxymethylglutaryl-CoA <-> Acetoacetyl-CoA + Acetyl-CoA + H2O | cytosol | 2.3.3.10 | Staphylococcus_aureus_ST228_16035__.RAST.CDS.27 or Staphylococcus_aureus_ST228_16035__.RAST.CDS.2394 | -
Mevalonate Kinase (ATP) Cytosol | ATP + (R)-mevalonate -> (R)-5-phosphonatomevalonate(3-) + ADP + H+ | cytosol | - | Staphylococcus_aureus_ST228_16035__.RAST.CDS.542 | -
Phosphomevalonate Kinase, Cytosol | (R)-5-phosphonatomevalonate(3-) + ATP -> (R)-5-Diphosphomevalonate + ADP | cytosol | - | Staphylococcus_aureus_ST228_16035__.RAST.CDS.544 | -
Diphosphomevalonate Decarboxylase, Cytosol | (R)-5-Diphosphomevalonate + ATP -> ADP + CO2 + Isopentenyl diphosphate + phosphate | cytosol | - | Staphylococcus_aureus_ST228_16035__.RAST.CDS.543 | -
Isopentenyl-Diphosphate D-Isomerase | Isopentenyl diphosphate <-> Dimethylallyl diphosphate | cytosol | 5.3.3.2 | Staphylococcus_aureus_ST228_16035__.RAST.CDS.2196 | -